Histidine metabolism in an organism or community that the file does not name
Subsystem of 1496.2021.PATRIC.KEGGprot.bhi (csbl/cdifficile_diet_interactions), a genome-scale metabolic model of an organism or community that the file does not name. It holds 15 reactions and 21 genes.
The model file names no subsystems; reactions are grouped by the subsystem or pathway that their identifiers have in BiGG, VMH, KEGG or MetaCyc, so a group may be only a fragment of its pathway.
Identifiers like cdf:CD630_15470 are KEGG genes, often of other species, which seem to stand in for this genome's matching genes.

- ATP + PRPP -> PPi + H+ + Phosphoribosyl-ATP in the cytosol. Phosphoribosyladenosine Triphosphate:Pyrophosphate Phosphoribosyltransferase (EC 2.4.2.17), encoded by cdf:CD630_15470 or cdf:CD630_15480.
- Phosphoribosyl-ATP + H2O -> Phosphoribosyl-AMP + PPi + 2 H+ in the cytosol. Phosphoribosyl-Atp Pyrophosphatase (EC 3.6.1.31), encoded by cdf:CD630_15540.
- H2O + Phosphoribosyl-AMP <-> phosphoribosylformiminoaicar-phosphate in the cytosol. 1-(5-phospho-D-ribosyl)-AMP 1,6-hydrolase (EC 3.5.4.19), encoded by cdf:CD630_15540.
- phosphoribosylformiminoaicar-phosphate <-> phosphoribulosylformimino-AICAR-phosphate in the cytosol. 1-(5-Phosphoribosyl)-5-[(5-Phosphoribosylamino)Methylideneamino]Imidazole-4-Carboxamide Ketol-Isomerase (EC 5.3.1.16), encoded by cdf:CD630_15520.
- phosphoribulosylformimino-AICAR-phosphate + L-Glutamine -> D-erythro-imidazol-glycerol-phosphate + L-Glutamate + H+ + AICAR in the cytosol. GLUTAMIDOTRANS-RXN (EC 2.4.2.-, 4.1.3.-, 4.3.2.10), encoded by cdf:CD630_15530 or cdf:CD630_15510.
- imidazole acetol-phosphate + L-Glutamate <-> 2-Oxoglutarate + L-histidinol-phosphate in the cytosol. 5-Amino-2-oxopentanoate:2-oxoglutarate aminotransferase (EC 2.6.1.9), encoded by tep:TepRe1_2041 or cdf:CD630_15490 or cdf:CD630_22000.
- L-histidinol-phosphate + H2O -> L-Histidinol + Phosphate in the cytosol. HISTIDPHOS-RXN (EC 3.1.3.15), encoded by pste:PSTEL_21570 or meku:HUW50_06775 or cdf:CD630_10690 or cdf:CD630_07370 or cdf:CD630_21910 or ert:EUR_24750.
- NAD + L-Histidinol <-> NADH + H+ + L-Histidinal in the cytosol. Histidinol dehydrogenase (EC 1.1.1.23), encoded by cdf:CD630_15820.
- L-Histidinal + H2O + NAD <-> L-Histidine + NADH + 2 H+ in the cytosol. Histidinal dehydrogenase (EC 1.1.1.23), encoded by cdf:CD630_15820.
- L-Histidine -> Urocanate + NH3 in the cytosol. L-Histidine Ammonia-Lyase (Urocanate-Forming) (EC 4.3.1.3), no gene assigned.
- 4-Imidazolone-5-propanoate <-> Urocanate + H2O in the cytosol. 4,5-Dihydro-4-oxo-5-imidazolepropanoate hydro-lyase (EC 4.2.1.49), no gene assigned.
- 5-Formiminotetrahydrofolate + L-Glutamate <-> Tetrahydrofolate + N-Formimino-L-glutamate in the cytosol. 5-Formiminotetrahydrofolate:L-glutamate N-formiminotransferase (EC 2.1.2.5), encoded by bbau:AEM51_01765.
- D-erythro-imidazol-glycerol-phosphate -> H2O + imidazole acetol-phosphate in the cytosol. D-erythro-1-(Imidazol-4-yl)glycerol 3-phosphate hydro-lyase (EC 4.2.1.19), encoded by cdf:CD630_15500.
- 4-Imidazolone-5-propanoate + H2O -> N-Formimino-L-glutamate in the cytosol. 4-imidazolone-5-propanoate amidohydrolase (EC 3.5.2.7), encoded by tpk:JO40_03860 or abi:Aboo_1291.
- Imidazole acetaldehyde + H2O + NAD <-> 4-Imidazoleacetate + NADH + 2 H+ in the cytosol. Imidazole acetaldehyde:NAD+ oxidoreductase (EC 1.2.1.3), encoded by cdf:CD630_22060.